Phenylalanine metabolism in Actinomyces naeslundii
Subsystem of 1655.52 (emmamglass/PATHGENN), a genome-scale metabolic model of Actinomyces naeslundii. It holds 10 reactions and 20 genes.
The model file names no subsystems; reactions are grouped by the subsystem or pathway that their identifiers have in BiGG, VMH, KEGG or MetaCyc, so a group may be only a fragment of its pathway.
Identifiers like ane:AN27039_0869 are KEGG genes, often of other species, which seem to stand in for this genome's matching genes.

1. Phenylalanine Transaminase, EC 2.6.1.1, 2.6.1.5, 2.6.1.57
   Phenylpyruvate + L-Glutamate <=> L-Phenylalanine + 2-Oxoglutarate  (cytosol)
   Genes: ane:AN27039_0869 or aos:AXE84_04380 or mhd:Marky_0033 or ane:AN27039_0351 or ane:AN27039_2331 or aos:AXE84_09755 or mdv:C5Q96_00430

2. 2-hydroxy-6-ketononotrienedioate hydrolase, EC 3.7.1.-, 3.7.1.14
   2-Hydroxy-6-ketononatrienedioate + H2O => Oxopent-4-enoate + H+ + Fumarate  (cytosol)
   Genes: sfh:SFHH103_02774

3. 2-oxopent-4-enoate hydratase, EC 4.2.1.80
   Oxopent-4-enoate + H2O <=> 4-Hydroxy-2-oxovalerate  (cytosol)
   Genes: ebw:BWG_0239

4. 2-Hydroxy-6-Oxonona-2,4-Diene-1,9-Dioate Succinylhydrolase, EC 3.7.1.-, 3.7.1.14
   2-Hydroxy-6-oxonona-2,4-diene-1,9-dioate + H2O => Succinate + H+ + Oxopent-4-enoate  (cytosol)
   Genes: sfh:SFHH103_02774

5. 2-phenylacetamide amidohydrolase, EC 3.5.1.4
   2-Phenylacetamide + H2O + H+ <=> NH3 + PACT  (cytosol)
   Genes: lagg:B0E33_10030 or vei:Veis_0353

6. Phenylacetate-Coa Ligase, EC 6.2.1.30
   PACT + ATP + CoA => Phenylacetyl-CoA + PPi + AMP + 2 H+  (cytosol)
   Genes: dwd:DSCW_47150 or dba:Dbac_1405 or dov:DSCO28_35770 or dalk:DSCA_28400

7. Phenylacetyl-Coa:Oxygen Oxidoreductase (1,2-Epoxidizing), EC 1.14.13.149
   NADPH + O2 + H+ + Phenylacetyl-CoA => 2-(1,2-Epoxy-1,2-dihydrophenyl)acetyl-CoA + H2O + NADP  (cytosol)
   Genes: anx:ACH33_08155

8. 2,3-Dehydroadipyl-Coa Hydratase, EC 4.2.1.17
   (3S)-3-Hydroxyadipyl-CoA <=> 5-Carboxy-2-pentenoyl-CoA + H2O  (cytosol)
   Genes: dex:HWD60_13890

9. N-Benzoylglycine amidohydrolase, EC 3.5.1.32
   Hippurate + H2O <=> Glycine + Benzoate  (cytosol)
   Genes: sten:CCR98_09190

10. Caffeoyl-CoA O-methyltransferase, EC 2.1.1.104
   Caffeoyl-CoA + S-Adenosyl-L-methionine <=> Feruloyl-CoA + S-Adenosyl-homocysteine + H+  (cytosol)
   Genes: mhd:Marky_1547 or kit:CFP65_2063

Genes: dwd:DSCW_47150, dba:Dbac_1405, dov:DSCO28_35770, dalk:DSCA_28400, ane:AN27039_0869, aos:AXE84_04380, mhd:Marky_0033, ane:AN27039_0351, ane:AN27039_2331, aos:AXE84_09755, mdv:C5Q96_00430, sfh:SFHH103_02774, lagg:B0E33_10030, vei:Veis_0353, dex:HWD60_13890, anx:ACH33_08155, sten:CCR98_09190, mhd:Marky_1547, kit:CFP65_2063, ebw:BWG_0239